Valine, leucine and isoleucine degradation - Chlamydia trachomatis D/SotonD6
KEGG pathway ctrt00280
Organism: Chlamydia trachomatis D/SotonD6 (Prokaryotes > Bacteria > Chlamydiota > Chlamydia)
Derived from the reference map by orthology, which does not show that the pathway is active here.
Class: Metabolism > Amino acid metabolism

Reactions:
* 4-Methyl-2-oxopentanoate + Thiamin diphosphate => 3-Methyl-1-hydroxybutyl-ThPP. 4-Methyl-2-oxopentanoate + Thiamin diphosphate <=> 3-Methyl-1-hydroxybutyl-ThPP + CO2 (R07601, EC 1.2.4.4). Catalysed by 2-oxoisovalerate dehydrogenase E1 component: SOTOND6_00356.
* 3-Methyl-1-hydroxybutyl-ThPP + Enzyme N6-(lipoyl)lysine <=> [Dihydrolipoyllysine-residue (2-methylpropanoyl)transferase] S-(3-methylbutanoyl)dihydrolipoyllysine + Thiamin diphosphate (R07602, EC 1.2.4.4). Catalysed by 2-oxoisovalerate dehydrogenase E1 component: SOTOND6_00356.
* Enzyme N6-(dihydrolipoyl)lysine => Enzyme N6-(lipoyl)lysine. Enzyme N6-(dihydrolipoyl)lysine + NAD+ <=> Enzyme N6-(lipoyl)lysine + NADH + H+ (R07618, EC 1.8.1.4). Catalysed by dihydrolipoyl dehydrogenase: SOTOND6_00590.
* L-Leucine <=> 4-Methyl-2-oxopentanoate. L-Leucine + H2O + NAD+ <=> 4-Methyl-2-oxopentanoate + Ammonia + NADH + H+ (R01088, EC 1.4.1.9). Catalysed by leucine dehydrogenase: SOTOND6_00826.
* 3-Methyl-2-oxobutanoic acid + Thiamin diphosphate => 2-Methyl-1-hydroxypropyl-ThPP. 3-Methyl-2-oxobutanoic acid + Thiamin diphosphate <=> 2-Methyl-1-hydroxypropyl-ThPP + CO2 (R07599, EC 1.2.4.4). Catalysed by 2-oxoisovalerate dehydrogenase E1 component: SOTOND6_00356.
* 2-Methyl-1-hydroxypropyl-ThPP + Enzyme N6-(lipoyl)lysine <=> [Dihydrolipoyllysine-residue (2-methylpropanoyl)transferase] S-(2-methylpropanoyl)dihydrolipoyllysine + Thiamin diphosphate (R07600, EC 1.2.4.4). Catalysed by 2-oxoisovalerate dehydrogenase E1 component: SOTOND6_00356.
* (S)-3-Methyl-2-oxopentanoic acid + Thiamin diphosphate => 2-Methyl-1-hydroxybutyl-ThPP. (S)-3-Methyl-2-oxopentanoic acid + Thiamin diphosphate <=> 2-Methyl-1-hydroxybutyl-ThPP + CO2 (R07603, EC 1.2.4.4). Catalysed by 2-oxoisovalerate dehydrogenase E1 component: SOTOND6_00356.
* Enzyme N6-(lipoyl)lysine + 2-Methyl-1-hydroxybutyl-ThPP => [Dihydrolipoyllysine-residue (2-methylpropanoyl)transferase] S-(2-methylbutanoyl)dihydrolipoyllysine + Thiamin diphosphate. 2-Methyl-1-hydroxybutyl-ThPP + Enzyme N6-(lipoyl)lysine <=> [Dihydrolipoyllysine-residue (2-methylpropanoyl)transferase] S-(2-methylbutanoyl)dihydrolipoyllysine + Thiamin diphosphate (R07604, EC 1.2.4.4). Catalysed by 2-oxoisovalerate dehydrogenase E1 component: SOTOND6_00356.
* L-Valine <=> 3-Methyl-2-oxobutanoic acid. L-Valine + H2O + NAD+ <=> 3-Methyl-2-oxobutanoic acid + Ammonia + NADH + H+ (R01434, EC 1.4.1.9). Catalysed by leucine dehydrogenase: SOTOND6_00826.
